I49 (AGStecher/OMM12-Resource): L-tryptophan degradation IV (via indole-3-lactate)
Organism: Limosilactobacillus reuteri
9 reactions and 5 genes.

reaction | equation | compartment | EC | gene rule | PMID
L-Tryptophan:2-oxoglutarate aminotransferase | 2-Oxoglutarate + L-Tryptophan <=> L-Glutamate + Indolepyruvate | cytosol | 2.6.1.1, 2.6.1.57, 2.6.1.27 | QQR14494_1 or QQR14873_1 or QQR14978_1 or QQR15534_1 | -
5-Hydroxy-L-tryptophan:2-oxoglutarate aminotransferase | 2-Oxoglutarate + 5-Hydroxy-L-tryptophan <=> L-Glutamate + 5-Hydroxyindolepyruvate | cytosol | 2.6.1.1, 2.6.1.57, 2.6.1.27 | QQR14494_1 or QQR14873_1 or QQR14978_1 or QQR15534_1 | -
Indolelactate:NAD+ oxidoreductase | NAD + Indolelactate <=> H+ + NADH + Indolepyruvate | cytosol | 1.1.1.110, 1.1.1.222 | QQR14924_1 | -
Phenyllactate:NAD+ oxidoreductase | NAD + PLCT <=> H+ + NADH + Phenylpyruvate | cytosol | 1.1.1.110, 1.1.1.222 | QQR14924_1 | -
Phenyllactate:NADP+ oxidoreductase | NADP + PLCT <=> H+ + NADPH + Phenylpyruvate | cytosol | 1.1.1.110, 1.1.1.222 | QQR14924_1 | -
4-hydroxyphenyllactate:NAD+ oxidoreductase | NAD + HPL <=> H+ + NADH + p-hydroxyphenylpyruvate | cytosol | 1.1.1.110, 1.1.1.222 | QQR14924_1 | -
(R)-3-(4-hydroxyphenyl)lactate:NAD+ 2-oxidoreductase | NAD + (R)-3-(4-Hydroxyphenyl)lactate <=> H+ + NADH + p-hydroxyphenylpyruvate | cytosol | 1.1.1.110, 1.1.1.222 | QQR14924_1 | -
4-Hydroxyphenyllactate:NADP+ oxidoreductase | NADP + HPL <=> H+ + NADPH + p-hydroxyphenylpyruvate | cytosol | 1.1.1.110, 1.1.1.222 | QQR14924_1 | -
(R)-3-(4-hydroxyphenyl)lactate:NADP+ 2-oxidoreductase | NADP + (R)-3-(4-Hydroxyphenyl)lactate <=> H+ + NADPH + p-hydroxyphenylpyruvate | cytosol | 1.1.1.110, 1.1.1.222 | QQR14924_1 | -

Genes: QQR14494_1, QQR14873_1, QQR14978_1, QQR15534_1, QQR14924_1